Glyoxylate and dicarboxylate metabolism in an organism or community that the file does not name
Subsystem of JX_bin_16_pep (JianfengLiu1/Biohydrogen_GEMs_iMeta), a genome-scale metabolic model of an organism or community that the file does not name. It holds 4 reactions and 3 genes.
The model file names no subsystems; reactions are grouped by the subsystem or pathway that their identifiers have in BiGG, VMH, KEGG or MetaCyc, so a group may be only a fragment of its pathway.

- Glycolate + O2 -> Glyoxylate + Hydrogen peroxide in the cytosol. Glycolate oxidase (EC 1.1.3.15), encoded by JX_bin_16_GM000871.
- Glyoxylate + L-Serine <-> Glycine + Hydroxypyruvate in the cytosol. Serine-glyoxilate aminotransferase (EC 2.6.1.45), no gene assigned.
- H+ + Hydroxypyruvate -> CO2 + Glycolaldehyde in the cytosol. Hydroxypyruvate decarboxylase (EC 4.1.1.40), no gene assigned.
- (R)-3-Hydroxybutyryl-CoA <-> Crotonoyl-CoA + H2O in the cytosol. (3R)-3-Hydroxybutanoyl-CoA hydro-lyase (EC 4.2.1.55), encoded by JX_bin_16_GM000595 or JX_bin_16_GM001564.